One subsystem of Path2Models BMID000000141830, a genome-scale metabolic model of Rickettsia japonica (strain ATCC VR-1363 / YH): 5 reactions and 6 genes.
The model assigns no subsystems; reactions are grouped by the KEGG pathway of their KEGG reaction, so a group may be only a fragment of its pathway. Arrows are two-way because the pipeline did not curate directions.

1. Acetyl-CoA:acetyl-CoA C-acetyltransferase, EC 2.3.1.16, 2.3.1.9
   CoA + acetoacetyl-CoA(4-) ⇌ 2 acetyl-CoA(4-)  (intracellular)
   Genes: RJP_RS05825 [RJP_0837]
   KEGG R00238

2. Propanoyl-CoA:carbon-dioxide ligase (ADP-forming), EC 6.4.1.3
   H(+) + (S)-methylmalonyl-CoA(5-) + ADP + phosphate ⇌ ATP + bicarbonate + propionyl-CoA(4-)  (intracellular)
   Genes: RJP_RS04750 [RJP_0686] or RJP_RS04755 [RJP_0687]
   KEGG R01859

3. propanoyl-CoA:phosphate propanoyltransferase, EC 2.3.1.8, 2.3.1.n10
   CoA + propanoyl phosphate ⇌ propionyl-CoA(4-) + phosphate  (intracellular)
   Genes: RJP_RS00810 [RJP_0113]
   KEGG R00921

4. Succinate:CoA ligase (ADP-forming), EC 6.2.1.4, 6.2.1.5
   ADP + phosphate + succinyl-CoA(5-) ⇌ CoA + succinate(2-) + ATP  (intracellular)
   Genes: sucD [RJP_0463] or sucC [RJP_0464]
   KEGG R00405

5. Succinate:CoA ligase (GDP-forming), EC 6.2.1.4
   H(+) + CoA + succinate(2-) + GTP ⇌ GDP(2-) + phosphate + succinyl-CoA(5-)  (intracellular)
   Genes: sucD [RJP_0463] or sucC [RJP_0464]
   KEGG R00432

Genes: sucD, sucC, RJP_RS05825, RJP_RS04750, RJP_RS04755, RJP_RS00810

Subsystem: Propanoate metabolism